Styrene degradation in an organism that the file does not name
Subsystem of halo_keggmodel_50 (Halo-GEM), a genome-scale metabolic model of an organism that the file does not name. It holds 5 reactions and 6 genes.

- Fumarate + Acetoacetate ⇌ H2O + 4-Fumarylacetoacetate in the system. 4-fumarylacetoacetate fumarylhydrolase (EC 3.7.1.2), encoded by TD01GL003550. Included by getKEGGModelFromOrganism (using HMMs)
- Oxygen + Homogentisate ⇌ 4-Maleylacetoacetate in the system. Homogentisate:oxygen 1,2-oxidoreductase (decyclizing) (EC 1.13.11.5), encoded by TD01GL003549. Included by getKEGGModelFromOrganism (using HMMs)
- H2O + NAD+ + Phenylacetaldehyde ⇌ NADH + H+ + Phenylacetic acid in the system. Phenylacetaldehyde:NAD+ oxidoreductase (EC 1.2.1.5, 1.2.1.39), encoded by TD01GL002122 or TD01GL003288 or TD01GL002933. Included by getKEGGModelFromOrganism (using HMMs)
- H2O + 2-Phenylacetamide ⇌ Ammonia + Phenylacetic acid in the system. 2-phenylacetamide amidohydrolase (EC 3.5.1.4), encoded by TD01GL002427. Included by getKEGGModelFromOrganism (using HMMs)
- Ammonia + Acrylic acid ⇌ H2O + Acrylamide in the system. AMID5 (EC 3.5.1.4), encoded by TD01GL002427. Included by getKEGGModelFromOrganism (using HMMs)

Genes: TD01GL003550, TD01GL003549, TD01GL002122, TD01GL003288, TD01GL002933, TD01GL002427